C5-Branched dibasic acid metabolism in Bacillus megaterium WSH-002
Subsystem of Path2Models BMID000000142083, a genome-scale metabolic model of Bacillus megaterium WSH-002. It holds 6 reactions and 11 genes.
The model assigns no subsystems; reactions are grouped by the KEGG pathway of their KEGG reaction, so a group may be only a fragment of its pathway. Arrows are two-way because the pipeline did not curate directions.

reaction | equation | compartment | EC | gene rule | PMID
R03898 | H2O + citraconate(2-) ⇌ D-erythro-3-methylmalate(2-) | intracellular | 4.2.1.35 | BMWSH_0556 or BMWSH_0557 | -
(2R,3S)-3-methylmalate:NAD+ oxidoreductase | NADH(2-) + CO(2) + 2-oxobutanoate ⇌ D-erythro-3-methylmalate(2-) + NAD(+) | intracellular | 1.1.1.85, 1.1.1.n5 | BMWSH_0555 | -
(R)-2-Methylmalate hydro-lyase | H2O + citraconate(2-) ⇌ D-citramalate(2-) | intracellular | 4.2.1.35 | BMWSH_0556 or BMWSH_0557 | -
pyruvate:pyruvate acetaldehydetransferase (decarboxylating) | H(+) + 2 pyruvate ⇌ CO(2) + 2-acetyllactate | intracellular | 2.2.1.6, 4.1.3.18 | BMWSH_0551 or BMWSH_0552 or BMWSH_3499 or BMWSH_4290 or BMWSH_4459 | -
2-Acetolactate carboxy-lyase | H(+) + 2-acetyllactate ⇌ CO(2) + (R)-acetoin | intracellular | 4.1.1.5 | BMWSH_4460 | -
Itaconate:CoA ligase (ADP-forming) | CoA + itaconate(2-) + ATP ⇌ itaconyl-CoA(5-) + ADP + phosphate | intracellular | 6.2.1.5 | BMWSH_1021 or BMWSH_1022 | -